A KEGG organism pathway
Organism: Staphylococcus aureus subsp. aureus 55/2053 (Prokaryotes > Bacteria > Bacilli > Staphylococcus)
Derived from the reference map by orthology, which does not show that the pathway is active here.

## Genes
- SAAG_01464: 5-formyltetrahydrofolate cyclo-ligase [K01934; EC 6.3.3.2]
- SAAG_02034: dihydrofolate reductase [K00287; EC 1.5.1.3]
- SAAG_02326: serine hydroxymethyltransferase [K00600; EC 2.1.2.1]
- SAAG_02035: thymidylate synthase [K00560; EC 2.1.1.45]

This pathway is Folate transport and metabolism - Staphylococcus aureus subsp. aureus 55/2053.
KEGG pathway saua04981
Class: Organismal Systems > Digestive system
